One subsystem of 76856.6 (emmamglass/PATHGENN), a genome-scale metabolic model of Fusobacterium nucleatum subsp. nucleatum: 3 reactions and 5 genes.
The model file names no subsystems; reactions are grouped by the subsystem or pathway that their identifiers have in BiGG, VMH, KEGG or MetaCyc, so a group may be only a fragment of its pathway.
Gene identifiers with a prefix, such as fnu:FN0050, appear to be sequence matches in KEGG and can belong to other species.

reaction | equation | compartment | EC | gene rule | PMID
Complex_II | Succinate + Q <=> Fumarate + QH2 | cytosol | 1.3.5.1 | fnu:FN0050 or fne:FSDG_02269 or fva:FV113G1_03730 | -
Fumarate Hydratase | L-Malate <=> H2O + Fumarate | cytosol | 4.2.1.2 | ccv:CCV52592_0433 | -
Pyruvic Carboxylase | ATP + Pyruvate + H2CO3 => ADP + Phosphate + Oxaloacetate + H+ | cytosol | 6.4.1.1 | acou:A5CBH24_22560 | -

Subsystem: Citrate cycle (TCA cycle)